One subsystem of Path2Models BMID000000141927, a genome-scale metabolic model of Leuconostoc mesenteroides subsp. mesenteroides J18: 4 reactions and 4 genes.
The model assigns no subsystems; reactions are grouped by the KEGG pathway of their KEGG reaction, so a group may be only a fragment of its pathway. Arrows are two-way because the pipeline did not curate directions.

1. dTDP-6-deoxy-L-talose:NADP+ 4-oxidoreductase, EC 1.1.1.133, 1.1.1.134
   H(+) + dTDP-4-dehydro-6-deoxy-L-mannose(2-) + NADPH ⇌ NADP(+) + dTDP-6-deoxy-beta-L-mannose  (intracellular)
   Genes: MI1_06265

2. dTDP-4-dehydro-6-deoxy-D-glucose 3,5-epimerase, EC 5.1.3.13
   dTDP-4-dehydro-6-deoxy-L-mannose(2-) ⇌ dTDP-4-dehydro-6-deoxy-alpha-D-glucose  (intracellular)
   Genes: MI1_06275

3. dTDPglucose 4,6-hydro-lyase, EC 4.2.1.46
   H2O + dTDP-4-dehydro-6-deoxy-alpha-D-glucose ⇌ dTDP-alpha-D-glucose  (intracellular)
   Genes: MI1_06270

4. dTTP:alpha-D-glucose-1-phosphate thymidylyltransferase, EC 2.7.7.24, 2.7.7.33
   H(+) + diphosphate(3-) + dTDP-alpha-D-glucose ⇌ H(+) + dTTP(3-) + alpha-D-glucose 1-phosphate(2-)  (intracellular)
   Genes: MI1_06280

Subsystem: Polyketide sugar unit biosynthesis